AGORA2 Clostridium massilioamazoniensis ND2: Pentose and glucuronate interconversions
Organism: Clostridium massilioamazoniensis ND2
7 reactions and 5 genes.

reaction | equation | compartment | EC | gene rule | PMID
ABTOXy: L-arabinitol:NADP oxidoreductase | L-arabinitol + NADP+ <=> L-arabinose + H+ + NADPH | cytosol | 1.1.1.21 | Clostridium_massilioamazoniensis_ND2.RAST.CDS.856 | -
GUI1: glucuronate isomerase (D-glucuronate) | D-glucuronate <=> D-Fructuronate | cytosol | 5.3.1.12 | Clostridium_massilioamazoniensis_ND2.RAST.CDS.403 | -
MANAO: Mannonate oxidoreductase | D-Mannonate + NAD+ <=> D-Fructuronate + H+ + NADH | cytosol | 1.1.1.57 | Clostridium_massilioamazoniensis_ND2.RAST.CDS.410 | -
GUI2: glucuronate isomerase (D-galacturonate) | D-Galacturonate <=> D-Tagaturonate | cytosol | 5.3.1.12 | Clostridium_massilioamazoniensis_ND2.RAST.CDS.403 | -
MNNH: D-mannonate hydrolyase | D-Mannonate => 2-Dehydro-3-deoxy-D-gluconate + H2O | cytosol | 4.2.1.8 | Clostridium_massilioamazoniensis_ND2.RAST.CDS.411 | -
DDGLK: 2-dehydro-3-deoxygluconokinase | 2-Dehydro-3-deoxy-D-gluconate + ATP => 2-Dehydro-3-deoxy-D-gluconate 6-phosphate + ADP + H+ | cytosol | 2.7.1.178, 2.7.1.45 | Clostridium_massilioamazoniensis_ND2.RAST.CDS.419 | -
UDPGDr: UDPglucoseNAD+ oxidoreductase | H2O + 2 NAD+ + UDPglucose <=> 3 H+ + 2 NADH + UDP-D-glucuronate | cytosol | 1.1.1.22 | - | -